One subsystem of 1496.5988.PATRIC.KEGGprot.bhi (csbl/cdifficile_diet_interactions), a genome-scale metabolic model of an organism or community that the file does not name: 6 reactions and 1 gene.
The model file names no subsystems; reactions are grouped by the subsystem or pathway that their identifiers have in BiGG, VMH, KEGG or MetaCyc, so a group may be only a fragment of its pathway.
Identifiers like cdf:CD630_09900 are KEGG genes, often of other species, which seem to stand in for this genome's matching genes.

1. 2-(2'-methylthio)ethylmalate hydroxymutase, EC 5.4.4.-
   2-(2'-Methylthio)ethylmalate ⇌ 3-(2'-Methylthio)ethylmalate  (cytosol)
   Genes: cdf:CD630_09900

2. 2-(3'-methylthio)heptylmalate hydroxymutase, EC 5.4.4.-
   2-(7'-Methylthio)heptylmalate ⇌ 3-(7'-Methylthio)heptylmalate  (cytosol)
   Genes: cdf:CD630_09900

3. 2-(3'-methylthio)butylmalate hydroxymutase, EC 5.4.4.-
   2-(4'-Methylthio)butylmalate ⇌ 3-(4'-Methylthio)butylmalate  (cytosol)
   Genes: cdf:CD630_09900

4. 2-(3'-methylthio)pentylmalate hydroxymutase, EC 5.4.4.-
   2-(5'-Methylthio)pentylmalate ⇌ 3-(5'-Methylthio)pentylmalate  (cytosol)
   Genes: cdf:CD630_09900

5. 2-(3'-methylthio)hexylmalate hydroxymutase, EC 5.4.4.-
   2-(6'-Methylthio)hexylmalate ⇌ 3-(6'-Methylthio)hexylmalate  (cytosol)
   Genes: cdf:CD630_09900

6. 2-(3'-methylthio)propylmalate hydroxymutase, EC 5.4.4.-
   2-(3'-Methylthio)propylmalate ⇌ 3-(3'-Methylthio)propylmalate  (cytosol)
   Genes: cdf:CD630_09900

Subsystem: Glucosinolate biosynthesis